Cardiolipin Biosynthesis CL(18:1(11Z)/16:0/20:4(5Z,8Z,11Z,14Z)/20:4(5Z,8Z,11Z,14Z)) (SMP0028443, PW029320)

Organism: Homo sapiens
Category: Metabolic

Description:
Cardiolipin (CL) is an important component of the inner mitochondrial membrane where it constitutes about 20% of the total lipid composition. It is essential for the optimal function of numerous enzymes that are involved in mitochondrial energy metabolism. (Wikipedia) Cardiolipin biosynthesis occurs mainly in the mitochondria, but there also exists an alternative synthesis route for CDP-diacylglycerol that takes place in the endoplasmic reticulum. This second route may supplement this pathway. All membrane-localized enzymes are coloured dark green in the image. First, dihydroxyacetone phosphate (or glycerone phosphate) from glycolysis is used by the cytosolic enzyme glycerol-3-phosphate dehydrogenase [NAD(+)] to synthesize sn-glycerol 3-phosphate. Second, the mitochondrial outer membrane enzyme glycerol-3-phosphate acyltransferase esterifies an acyl-group to the sn-1 position of sn-glycerol 3-phosphate to form 1-acyl-sn-glycerol 3-phosphate (lysophosphatidic acid or LPA). Third, the enzyme 1-acyl-sn-glycerol-3-phosphate acyltransferase converts LPA into phosphatidic acid (PA or 1,2-diacyl-sn-glycerol 3-phosphate) by esterifying an acyl-group to the sn-2 position of the glycerol backbone. PA is then transferred to the inner mitochondrial membrane to continue cardiolipin synthesis. Fourth, magnesium-dependent phosphatidate cytidylyltransferase catalyzes the conversion of PA into CDP-diacylglycerol. Fifth, CDP-diacylglycerol--glycerol-3-phosphate 3-phosphatidyltransferase synthesizes phosphatidylglycerophosphate (PGP). Sixth, phosphatidylglycerophosphatase and protein-tyrosine phosphatase dephosphorylates PGP to form phosphatidylglycerol (PG). Last, cardiolipin synthase catalyzes the synthesis of cardiolipin by transferring a phosphatidyl group from a second CDP-diacylglycerol to PG. It requires a divalent metal cation cofactor.

Proteins:
Phosphatidate cytidylyltransferase 2 (CDS2, O95674); Cardiolipin synthase (CRLS1, Q9UJA2); CDP-diacylglycerol--glycerol-3-phosphate 3-phosphatidyltransferase, mitochondrial (PGS1, Q32NB8); Glycerol-3-phosphate acyltransferase 1, mitochondrial (GPAM, Q9HCL2); Glycerol-3-phosphate dehydrogenase [NAD(+)], cytoplasmic (GPD1, P21695); Phosphatidylglycerophosphatase and protein-tyrosine phosphatase 1 (PTPMT1, Q8WUK0); 1-acyl-sn-glycerol-3-phosphate acyltransferase epsilon (AGPAT5, Q9NUQ2)

Metabolites:
CDP-DG(18:1(11Z)/16:0); CDP-DG(20:4(5Z,8Z,11Z,14Z)/20:4(5Z,8Z,11Z,14Z)); CL(18:1(11Z)/16:0/20:4(5Z,8Z,11Z,14Z)/20:4(5Z,8Z,11Z,14Z)); Coenzyme A; Cytidine monophosphate; Cytidine triphosphate; Dihydroxyacetone phosphate; Glycerol 3-phosphate; Hydrogen Ion; LPA(18:1(11Z)/0:0); NAD; NADH; PA(18:1(11Z)/16:0); PG(18:1(11Z)/16:0); PGP(18:1(11Z)/16:0); Palmityl-CoA; Phosphate; Pyrophosphate; Water; cis-Vaccenoyl-CoA

Reactions:
1. NADH + Dihydroxyacetone phosphate + Hydrogen Ion => NAD + Glycerol 3-phosphate; catalysed by Glycerol-3-phosphate dehydrogenase [NAD(+)], cytoplasmic (GPD1)
2. Glycerol 3-phosphate + cis-Vaccenoyl-CoA => Coenzyme A + LPA(18:1(11Z)/0:0); catalysed by Glycerol-3-phosphate acyltransferase 1, mitochondrial (GPAM)
3. Palmityl-CoA + LPA(18:1(11Z)/0:0) => Coenzyme A + PA(18:1(11Z)/16:0); catalysed by 1-acyl-sn-glycerol-3-phosphate acyltransferase epsilon (AGPAT5)
4. Cytidine triphosphate + PA(18:1(11Z)/16:0) => CDP-DG(18:1(11Z)/16:0) + Pyrophosphate; catalysed by Phosphatidate cytidylyltransferase 2 (CDS2); EC 2.7.7.41
5. CDP-DG(18:1(11Z)/16:0) + Glycerol 3-phosphate => Cytidine monophosphate + PGP(18:1(11Z)/16:0); catalysed by CDP-diacylglycerol--glycerol-3-phosphate 3-phosphatidyltransferase, mitochondrial (PGS1); EC 2.7.8.5
6. Water + PGP(18:1(11Z)/16:0) => PG(18:1(11Z)/16:0) + Phosphate; catalysed by Phosphatidylglycerophosphatase and protein-tyrosine phosphatase 1 (PTPMT1)
7. PG(18:1(11Z)/16:0) + CDP-DG(20:4(5Z,8Z,11Z,14Z)/20:4(5Z,8Z,11Z,14Z)) => Cytidine monophosphate + CL(18:1(11Z)/16:0/20:4(5Z,8Z,11Z,14Z)/20:4(5Z,8Z,11Z,14Z)); catalysed by Cardiolipin synthase (CRLS1)

Linked pathways:
Glycolysis via Dihydroxyacetone phosphate

References:
PMID 16678169, PMID 21173190, PMID 22409430, PMID 18238778, PMID 16460752, PMID 24549054, PMID 7772607, PMID 14702039, PMID 17974005